A KEGG organism pathway
Organism: Marinobacter sp. CA1 (Prokaryotes > Bacteria > other Gammaproteobacteria > Marinobacter)
The steps and any description are KEGG's general ones. This genome's genes are matched to them by orthology.
Only part of this genome's gene assignments is listed here.

## Reactions
* 5-Oxopentanoate <=> Glutarate. 5-Oxopentanoate + NAD+ + H2O <=> Glutarate + NADH + H+ (R02401, EC 1.2.1.20). Catalysed by succinate-semialdehyde dehydrogenase / glutarate-semialdehyde dehydrogenase: J2887_09660.
* Crotonoyl-CoA => (S)-3-Hydroxybutanoyl-CoA. (S)-3-Hydroxybutanoyl-CoA <=> Crotonoyl-CoA + H2O (R03026, EC 4.2.1.17). Catalysed by 3-hydroxyacyl-CoA dehydrogenase / enoyl-CoA hydratase / 3-hydroxybutyryl-CoA epimerase: J2887_13385; 3-hydroxyacyl-CoA dehydrogenase / enoyl-CoA hydratase / 3-hydroxybutyryl-CoA epimerase / enoyl-CoA isomerase: fadB (J2887_12015).
* (S)-3-Hydroxybutanoyl-CoA <=> Acetoacetyl-CoA. (S)-3-Hydroxybutanoyl-CoA + NAD+ <=> Acetoacetyl-CoA + NADH + H+ (R01975, EC 1.1.1.35). Catalysed by 3-hydroxyacyl-CoA dehydrogenase / enoyl-CoA hydratase / 3-hydroxybutyryl-CoA epimerase: J2887_13385; 3-hydroxyacyl-CoA dehydrogenase / enoyl-CoA hydratase / 3-hydroxybutyryl-CoA epimerase / enoyl-CoA isomerase: fadB.
* [Dihydrolipoyllysine-residue succinyltransferase] S-glutaryldihydrolipoyllysine => Glutaryl-CoA. Glutaryl-CoA + Enzyme N6-(dihydrolipoyl)lysine <=> CoA + [Dihydrolipoyllysine-residue succinyltransferase] S-glutaryldihydrolipoyllysine (R02571, EC 2.3.1.61). Catalysed by 2-oxoglutarate dehydrogenase E2 component (dihydrolipoamide succinyltransferase): odhB (J2887_11965).

Name of this pathway: Lysine degradation - Marinobacter sp. CA1
KEGG pathway maca00310
Class: Metabolism > Amino acid metabolism
